# Sulfur relay system - Chlamydia trachomatis D/SotonD1
KEGG pathway ctrd04122
Organism: Chlamydia trachomatis D/SotonD1 (Prokaryotes > Bacteria > Chlamydiota > Chlamydia)
Genes are placed on KEGG's reference pathway by orthology. The organism may not use every step.
Only part of this genome's gene assignments is listed here.
Class: Genetic Information Processing > Folding, sorting and degradation

Ubiquitin and ubiquitin-like proteins (Ubls) are signalling messengers that control many cellular functions, such as cell proliferation, apoptosis, and DNA repair. It is suggested that Ub-protein modification evolved from prokaryotic sulfurtransfer systems. Molybdenum cofactor (Moco) and thiamin are sulfur-containing cofactors whose biosynthesis includes a key sulfur transfer step that uses unique sulfur carrier proteins, MoaD and ThiS. Ubiquitin, MoaD, and ThiS are all structurally related proteins whose C-termini are activated through adenylation by homologous E1-like enzymes. s2T biosynthesis may share similar chemistry with Moco and thiamin synthesis. In Saccharomyces cerevisiae, Urm1 and Uba4 function as part of a ubl protein conjugation system, though they have sequence homology to bacterial sulfur-transfer enzymes and the ability to function in sulfur transfer.

[Genes]
SOTOND1_00297: tRNA-specific 2-thiouridylase MnmA [K00566; EC 2.8.1.13]
SOTOND1_00268: cysteine desulfurase [K04487; EC 2.8.1.7]
SOTOND1_00768: cysteine desulfurase [K04487; EC 2.8.1.7]
